Path2Models BMID000000140782: Geraniol degradation
Organism: Halomonas elongata (strain ATCC 33173 / DSM 2581 / NBRC 15536 / NCIMB 2198 / 1H9)
5 reactions and 4 genes.
The model assigns no subsystems; reactions are grouped by the KEGG pathway of their KEGG reaction, so a group may be only a fragment of its pathway. Arrows are two-way because the pipeline did not curate directions.

- CoA + 5-methyl-3-oxo-4-hexenoyl-CoA <=> acetyl-CoA(4-) + 3-methylbut-2-enoyl-CoA in the intracellular. 3-methylcrotonyl-CoA:acetyl-CoA C-acyltransferase (EC 2.3.1.16), encoded by fadA.
- CoA + 7-methyl-3-oxooct-6-enoyl-CoA OK <=> acetyl-CoA(4-) + 5-methylhex-4-enoyl-CoA in the intracellular. 7-methyl-3-oxo-6-octenoyl-CoA:acetyl-CoA C-acyltransferase (EC 2.3.1.-, 2.3.1.16), encoded by fadA.
- H(+) + NADH(2-) + 5-methyl-3-oxo-4-hexenoyl-CoA <=> 3-hydroxy-5-methylhex-4-enoyl-CoA + NAD(+) in the intracellular. 3-hydroxy-5-methylhex-4-enoyl-CoA:NAD+ oxidoreductase (EC 1.1.1.35), encoded by fadB.
- H2O + (2E)-5-methylhexa-2,4-dienoyl-CoA <=> 3-hydroxy-5-methylhex-4-enoyl-CoA in the intracellular. 3-hydroxy-5-methylhex-4-enoyl-CoA hydro-lyase (EC 4.2.1.-, 4.2.1.17), encoded by fadB.
- 4 H(+) + acetate + 7-methyl-3-oxooct-6-enoyl-CoA OK <=> 4 H(+) + 3-hydroxy-3-(4-methylpent-3-en-1-yl)glutaryl-CoA(5-) in the intracellular. 3-hydroxy-3-(4-methylpent-3-en-1-yl)glutaryl-CoA acetate-lyase (7-methyl-3-oxooct-6-enoyl-CoA-forming) (EC 4.1.3.26, 4.1.3.4), encoded by HELO_RS00685 or HELO_RS10665.